One subsystem of Result_A_niger_iMA871 (ankueken/SCC), a genome-scale metabolic model of an organism or community that the file does not name: 49 reactions and 27 genes.

- Carboxybiotin-carboxyl-carrier protein + Acetyl-CoA <=> Malonyl-COA + Biotin-carboxyl-carrier protein. Acetyl-CoA carboxylase (ACC) / biotin carboxylase, encoded by g56715.
- H2O + CO2 + ATP + Biotin-carboxyl-carrier protein <=> Orthophosphate + Carboxybiotin-carboxyl-carrier protein + ADP. Biotin carboxylase, encoded by g56715.
- Malonyl-COA + Acyl-carrier protein <=> Malonyl-[acp] + Coenzyme A. Malonyl transferase, encoded by g190484.
- Malonyl-[acp] + 2 NADPH + Octadecanoyl-[acp] => H2O + 2 NADP(+) + CO2 + Eicosanoyl-[acp] + Acyl-carrier protein. Fatty-acid synthase, encoded by ((g47227 and g188253) and g189622) and g43740.
- Acetyl-CoA + Acyl-carrier protein <=> Coenzyme A + Acyl-[acp]. [ACP]acetyltransferase, encoded by g43740.
- Malonyl-[acp] + 2 NADPH + Acyl-[acp] => H2O + 2 NADP(+) + CO2 + Butanoyl-[acp] + Acyl-carrier protein. Fatty-acid synthase, encoded by (g47227 and g188253) and g189622.
- Malonyl-[acp] + 2 NADPH + Butanoyl-[acp] => H2O + Hexanoyl-[acp] + 2 NADP(+) + CO2 + Acyl-carrier protein. Fatty-acid synthase, encoded by (g47227 and g188253) and g189622.
- Hexanoyl-[acp] + Malonyl-[acp] + 2 NADPH => H2O + 2 NADP(+) + CO2 + Octanoyl-[acp] + Acyl-carrier protein. Fatty-acid synthase, encoded by (g47227 and g188253) and g189622.
- Malonyl-[acp] + 2 NADPH + Octanoyl-[acp] => H2O + 2 NADP(+) + Decanoyl-[acp] + CO2 + Acyl-carrier protein. Fatty-acid synthase, encoded by (g47227 and g188253) and g189622.
- Malonyl-[acp] + Decanoyl-[acp] => 3-oxododecanoyl-[acp] + CO2 + Acyl-carrier protein. 3-oxoacyl-[acyl-carrier-protein] synthase, encoded by g55650 or g41604.
- 3-oxododecanoyl-[acp] + NADPH <=> NADP(+) + 3-hydroxydodecanoyl-[acp]. 3-oxoacyl-[acyl-carrier-protein] reductase, encoded by ((((((((((g35566 or g45652) or g43929) or (g37709 and g47218)) or g177736) or g124830) or g189865) or g49639) or g44744) or g124614) or g185180) or g187979.
- 3-hydroxydodecanoyl-[acp] <=> H2O + Dodec-2-enoyl-[acp]. Fatty-acid synthase, encoded by (g47227 and g188253) and g189622.
- NADPH + Dodec-2-enoyl-[acp] <=> NADP(+) + Dodecanoyl-[acp]. Enoyl-ACP reductase, encoded by (g209754 or g56395) or g190311.
- Malonyl-[acp] + 2 NADPH + Dodecanoyl-[acp] => H2O + 2 NADP(+) + CO2 + Tetradecanoyl-[acp] + Acyl-carrier protein. Fatty-acid synthase, encoded by ((g47227 and g188253) and g189622) and g43740.
- Malonyl-[acp] + Tetradecanoyl-[acp] => CO2 + 3-oxohexadecanoyl-[acp] + Acyl-carrier protein. 3-oxoacyl-[acyl-carrier-protein] synthase, encoded by g55650 or g41604.
- NADPH + 3-oxohexadecanoyl-[acp] <=> NADP(+) + 3-hydroxyhexadecanoyl-[acp]. 3-oxoacyl-[acyl-carrier-protein] reductase, encoded by (((((((((((((g35566 or g172477) or g45652) or g43929) or (g37709 and g47218)) or g137016) or g177736) or g124830) or g189865) or g49639) or g44744) or g124614) or g185180) or g45606) or g187979.
- 3-hydroxyhexadecanoyl-[acp] <=> H2O + Hexadec-2-enoyl-[acp]. Long chain beta-hydroxypalmitoyl thioester dehydratase, encoded by g43740.
- NADPH + Hexadec-2-enoyl-[acp] <=> NADP(+) + Hexadecanoyl-[acp]. Enoyl-ACP reductase, encoded by (g209754 or g56395) or g190311.
- Malonyl-[acp] + 2 NADPH + Hexadecanoyl-[acp] => H2O + 2 NADP(+) + CO2 + Octadecanoyl-[acp] + Acyl-carrier protein. Fatty-acid synthase, encoded by ((g47227 and g188253) and g189622) and g43740.
- Malonyl-[acp] + Octadecanoyl-[acp] => CO2 + 3-oxoeicosanoyl-[acp] + Acyl-carrier protein. 3-oxoacyl-[acyl-carrier-protein] synthase, encoded by g55650 or g41604.
- NADPH + 3-oxoeicosanoyl-[acp] <=> NADP(+) + 3-hydroxyeicosanoyl-[acp]. 3-oxoacyl-[acyl-carrier-protein] reductase, encoded by (((((((((((((g35566 or g172477) or g45652) or g43929) or (g37709 and g47218)) or g137016) or g177736) or g124830) or g189865) or g49639) or g44744) or g124614) or g185180) or g45606) or g187979.
- 3-hydroxyeicosanoyl-[acp] <=> H2O + Eicos-2-enoyl-[acp]. Long chain beta-hydroxypalmitoyl thioester dehydratase, encoded by g43740.
- NADPH + Eicos-2-enoyl-[acp] <=> NADP(+) + Eicosanoyl-[acp]. Enoyl-ACP reductase, encoded by (g209754 or g56395) or g190311.
- NADPH + Octadec-2-enoyl-[acp] <=> NADP(+) + Octadecanoyl-[acp]. Enoyl-ACP reductase, encoded by (g209754 or g56395) or g190311.
- 3-oxooctadecanoyl-[acp] + NADPH <=> NADP(+) + 3-hydroxyoctadecanoyl-[acp]. 3-oxoacyl-[acyl-carrier-protein] reductase, encoded by (((((((((((((g35566 or g172477) or g45652) or g43929) or (g37709 and g47218)) or g137016) or g177736) or g124830) or g189865) or g49639) or g44744) or g124614) or g185180) or g45606) or g187979.
- 3-hydroxyoctadecanoyl-[acp] <=> H2O + Octadec-2-enoyl-[acp]. Long chain beta-hydroxypalmitoyl thioester dehydratase, encoded by g43740.
- NADPH + Tetradec-2-enoyl-[acp] <=> NADP(+) + Tetradecanoyl-[acp]. Enoyl-ACP reductase, encoded by (g209754 or g56395) or g190311.
- Malonyl-[acp] + 2 NADPH + Tetradecanoyl-[acp] => H2O + 2 NADP(+) + CO2 + Hexadecanoyl-[acp] + Acyl-carrier protein. Fatty-acid synthase, encoded by ((g47227 and g188253) and g189622) and g43740.
- Malonyl-[acp] + Hexadecanoyl-[acp] => 3-oxooctadecanoyl-[acp] + CO2 + Acyl-carrier protein. 3-oxoacyl-[acyl-carrier-protein] synthase, encoded by g55650 or g41604.
- NADPH + 3-oxotetradecanoyl-[acp] <=> NADP(+) + 3-hydroxytetradecanoyl-[acp]. 3-oxoacyl-[acyl-carrier-protein] reductase, encoded by (((((((((((((g35566 or g172477) or g45652) or g43929) or (g37709 and g47218)) or g137016) or g177736) or g124830) or g189865) or g49639) or g44744) or g124614) or g185180) or g45606) or g187979.
- 3-hydroxytetradecanoyl-[acp] <=> H2O + Tetradec-2-enoyl-[acp]. Long chain beta-hydroxypalmitoyl thioester dehydratase, encoded by g43740.
- NADPH + Dec-2-enoyl-[acp] <=> NADP(+) + Decanoyl-[acp]. Enoyl-ACP reductase, encoded by (g209754 or g56395) or g190311.
- Malonyl-[acp] + Decanoyl-[acp] + 2 NADPH => H2O + 2 NADP(+) + CO2 + Dodecanoyl-[acp] + Acyl-carrier protein. Fatty-acid synthase, encoded by (g47227 and g188253) and g189622.
- Malonyl-[acp] + Dodecanoyl-[acp] => CO2 + 3-oxotetradecanoyl-[acp] + Acyl-carrier protein. 3-oxoacyl-[acyl-carrier-protein] synthase, encoded by g55650 or g41604.
- NADPH + 3-oxodecanoyl-[acp] <=> NADP(+) + 3-hydroxydecanoyl-[acp]. 3-oxoacyl-[acyl-carrier-protein] reductase, encoded by ((((((((((g35566 or g45652) or g43929) or (g37709 and g47218)) or g177736) or g124830) or g189865) or g49639) or g44744) or g124614) or g185180) or g187979.
- 3-hydroxydecanoyl-[acp] <=> H2O + Dec-2-enoyl-[acp]. Fatty-acid synthase, encoded by (g47227 and g188253) and g189622.
- NADPH + 3-oxooctanoyl-[acp] <=> NADP(+) + 3-hydroxyoctanoyl-[acp]. 3-oxoacyl-[acyl-carrier-protein] reductase, encoded by ((((((((((g35566 or g45652) or g43929) or (g37709 and g47218)) or g177736) or g124830) or g189865) or g49639) or g44744) or g124614) or g185180) or g187979.
- 3-hydroxyoctanoyl-[acp] <=> H2O + Oct-2-enoyl-[acp]. Fatty-acid synthase, encoded by (g47227 and g188253) and g189622.
- NADPH + Oct-2-enoyl-[acp] <=> NADP(+) + Octanoyl-[acp]. Enoyl-ACP reductase, encoded by (g209754 or g56395) or g190311.
- Malonyl-[acp] + Octanoyl-[acp] => CO2 + Acyl-carrier protein + 3-oxodecanoyl-[acp]. 3-oxoacyl-[acyl-carrier-protein] synthase, encoded by g55650 or g41604.
- NADPH + Hex-2-enoyl-[acp] <=> Hexanoyl-[acp] + NADP(+). Enoyl-ACP reductase, encoded by (g209754 or g56395) or g190311.
- Hexanoyl-[acp] + Malonyl-[acp] => CO2 + Acyl-carrier protein + 3-oxooctanoyl-[acp]. 3-oxoacyl-[acyl-carrier-protein] synthase, encoded by g55650 or g41604.
- 3-oxohexanoyl-[acp] + NADPH <=> NADP(+) + 3-hydroxyhexanoyl-[acp]. 3-oxoacyl-[acyl-carrier-protein] reductase, encoded by ((((((((((g35566 or g45652) or g43929) or (g37709 and g47218)) or g177736) or g124830) or g189865) or g49639) or g44744) or g124614) or g185180) or g187979.
- 3-hydroxyhexanoyl-[acp] <=> H2O + Hex-2-enoyl-[acp]. Fatty-acid synthase, encoded by (g47227 and g188253) and g189622.
- NADPH + But-2-enoyl-[acp] <=> NADP(+) + Butanoyl-[acp]. Enoyl-ACP reductase, encoded by (g209754 or g56395) or g190311.
- Malonyl-[acp] + Butanoyl-[acp] => 3-oxohexanoyl-[acp] + CO2 + Acyl-carrier protein. 3-oxoacyl-[acyl-carrier-protein] synthase, encoded by g55650 or g41604.
- NADPH + Acetoacetyl-[acyp] <=> NADP(+) + 3-hydroxybutanoyl-[acp]. 3-oxoacyl-[acyl-carrier-protein] reductase, encoded by ((((((((((g35566 or g45652) or g43929) or (g37709 and g47218)) or g177736) or g124830) or g189865) or g49639) or g44744) or g124614) or g185180) or g187979.
- 3-hydroxybutanoyl-[acp] <=> H2O + But-2-enoyl-[acp]. Fatty-acid synthase, encoded by (g47227 and g188253) and g189622.
- Malonyl-[acp] + Acyl-[acp] => CO2 + Acetoacetyl-[acyp] + Acyl-carrier protein. 3-oxoacyl-[acyl-carrier-protein] synthase, encoded by g55650 or g41604.

Subsystem: Formation of saturated cytosolic fatty acids (Even numbers)